A KEGG organism pathway
Organism: Dehalococcoides mccartyi VS (Prokaryotes > Bacteria > Chloroflexota > Dehalococcoides)
Genes are placed on KEGG's reference pathway by orthology. The organism may not use every step.

## Reactions
2-Methoxy-6-all-trans-polyprenyl-1,4-benzoquinol => 5-Methoxy-2-methyl-3-(all-trans-polyprenyl)benzene-1,4-diol. S-Adenosyl-L-methionine + 2-Methoxy-6-all-trans-polyprenyl-1,4-benzoquinol <=> S-Adenosyl-L-homocysteine + 5-Methoxy-2-methyl-3-(all-trans-polyprenyl)benzene-1,4-diol (R09737, EC 2.1.1.201). Catalysed by demethylmenaquinone methyltransferase / 2-methoxy-6-polyprenyl-1,4-benzoquinol methylase: DhcVS_341, DhcVS_342.
1,4-Dihydroxy-2-naphthoate + all-trans-Polyprenyl diphosphate => Demethylmenaquinol. all-trans-Polyprenyl diphosphate + 1,4-Dihydroxy-2-naphthoate <=> Demethylmenaquinol + Diphosphate + CO2 (R10757, EC 2.5.1.74). Catalysed by 1,4-dihydroxy-2-naphthoate polyprenyltransferase: menA (DhcVS_344).
Demethylmenaquinol => Menaquinol. Demethylmenaquinol + S-Adenosyl-L-methionine <=> Menaquinol + S-Adenosyl-L-homocysteine (R09736, EC 2.1.1.163). Catalysed by demethylmenaquinone methyltransferase / 2-methoxy-6-polyprenyl-1,4-benzoquinol methylase: DhcVS_341, DhcVS_342.
2-Polyprenyl-6-methoxy-1,4-benzoquinone + S-Adenosyl-L-methionine <=> 2-Polyprenyl-3-methyl-6-methoxy-1,4-benzoquinone + S-Adenosyl-L-homocysteine (R08774). Catalysed by demethylmenaquinone methyltransferase / 2-methoxy-6-polyprenyl-1,4-benzoquinol methylase: DhcVS_341, DhcVS_342.

Name of this pathway: Ubiquinone and other terpenoid-quinone biosynthesis - Dehalococcoides mccartyi VS
KEGG pathway dev00130
Class: Metabolism > Metabolism of cofactors and vitamins

Ubiquinone (UQ), also called coenzyme Q, and plastoquinone (PQ) are electron carriers in oxidative phosphorylation and photosynthesis, respectively. The quinoid nucleus of ubiquinone is derived from the shikimate pathway; 4-hydroxybenzoate is directly formed from chorismate in bacteria, while it can be formed from either chorismate or tyrosine in yeast. The following biosynthesis of terpenoid moiety involves reactions of prenylation, decarboxylation, and three hydroxylations alternating with three methylations. The order of these reactions are somewhat different between bacteria and yeast. Phylloquinone (vitamin K1), menaquinone (vitamin K2), and tocopherol (vitamin E) are fat-soluble vitamins. Phylloquinone is a compound present in all photosynthetic plants serving as a cofactor for photosystem I-mediated electron transport. Menaquinone is an obligatory component of the electron-transfer pathway in bacteria.
